One subsystem of 584657.9 (emmamglass/ProbioticsAndWomensHealth), a genome-scale metabolic model of Intrasporangium chromatireducens Q5-1: 3 reactions and 1 gene.
The model file names no subsystems; reactions are grouped by the subsystem or pathway that their identifiers have in BiGG, VMH, KEGG or MetaCyc, so a group may be only a fragment of its pathway.
Gene identifiers with a prefix, such as pmeg:FNZ07_14645, appear to be sequence matches in KEGG and can belong to other species.

- Trinitrotoluene + 2 NADPH + 2 H+ ⇌ 4-Hydroxylamino-2,6-dinitrotoluene + H2O + 2 NADP in the cytosol. rxn07804 (EC 1.-.-.-), encoded by pmeg:FNZ07_14645.
- 2 NADH + 2 H+ + Trinitrotoluene ⇌ H2O + 2 NAD + 4-Hydroxylamino-2,6-dinitrotoluene in the cytosol. rxn07807 (EC 1.-.-.-), encoded by pmeg:FNZ07_14645.
- 2 NADH + 2 H+ + Trinitrotoluene ⇌ 2-Hydroxylamino-4,6-dinitrotoluene + H2O + 2 NAD in the cytosol. rxn07832 (EC 1.-.-.-), encoded by pmeg:FNZ07_14645.

Subsystem: Nitrotoluene degradation